ThominisUnknown (maureencarey/paradigm): Purine metabolism
Organism: an organism or community that the file does not name
7 reactions and 7 genes.
The model file names no subsystems; reactions are grouped by the subsystem or pathway that their identifiers have in BiGG, VMH, KEGG or MetaCyc, so a group may be only a fragment of its pathway.

1. Nucleoside diphosphate kinase  ATPIDP (NDPK9), EC 2.7.4.6
   ATP + IDP => ADP + ITP  (cytoplasm)
   Genes: THOM_0846-t26_1-p1

2. Guanosine 3'-diphosphate 5'-triphosphate 5'-phosphohydrolase (GDTP), EC 3.6.1.40, 3.6.1.11
   Guanosine 3'-diphosphate 5'-triphosphate + H2O => 2 H+ + Phosphate + Guanosine 3',5'-bis(diphosphate)  (cytoplasm)
   Genes: THOM_0249

3. Guanylate cyclase (GUAC), EC 4.6.1.1, 4.6.1.2
   GTP => 3',5'-Cyclic GMP + H+ + Diphosphate  (cytoplasm)
   Genes: THOM_1071 or THOM_2465 or THOM_3267

4. DGTP:pyruvate 2-O-phosphotransferase, cytosol (AGPOP), EC 2.7.1.40
   DGDP + H+ + Phosphoenolpyruvate => DGTP + Pyruvate  (cytoplasm)
   Genes: THOM_1103

5. Guanine deaminase (GUAD_1), EC 3.5.4.3
   Guanine + H2O + 2 H+ => Ammonium + Xanthine  (cytoplasm)
   Genes: THOM_1668

6. ATP:dGDP phosphotransferase, mitochondria (ATDGDmc), EC 2.7.4.6
   ATP + DGDP + H+ => ADP + DGTP  (cytoplasm)
   Genes: THOM_0846-t26_1-p1

7. ATP:GDP phosphotransferase, mitochondria (ATGDmc), EC 2.7.4.6
   ATP + GDP + H+ => ADP + GTP  (cytoplasm)
   Genes: THOM_0846-t26_1-p1